AGORA2 Escherichia coli P0305260 8: Alanine and aspartate metabolism
Organism: Escherichia coli P0305260 8
10 reactions and 12 genes.

- L-alanine <-> D-alanine in the cytosol. Alanine Racemase (EC 5.1.1.1), encoded by 1116082.3.1486.peg or 1116082.3.4408.peg. Rhea 20252; KEGG R00401; MetaNetX MNXR95693.
- 2 D-alanine + ATP -> ADP + D-Alanyl-D-alanine + H+ + phosphate in the cytosol. D-alanine--D-alanine ligase (EC 6.3.2.4), no gene assigned. MetaNetX MNXR614.
- D-alanine + FAD + H2O -> FADH2 + Ammonium + Pyruvate in the cytosol. D-Amino acid dehydrogenase (EC 1.4.99.1), encoded by ECP03052608_RS15270. MetaNetX MNXR82105.
- N(omega)-(L-Arginino)succinate <-> L-arginine + Fumarate in the cytosol. Argininosuccinate Lyase (EC 4.3.2.1), encoded by 1116082.3.1448_25.peg or 1116082.3.4326_26.peg. Rhea 24023; KEGG R01086; MetaNetX MNXR95948.
- L-aspartate + ATP + L-citrulline -> AMP + N(omega)-(L-Arginino)succinate + H+ + Diphosphate in the cytosol. Argininosuccinate Synthase (EC 6.3.4.5), encoded by 1116082.3.3485_23.peg. Rhea 10935; KEGG R01954; MetaNetX MNXR95949.
- L-aspartate + ATP + L-glutamine + H2O -> AMP + L-asparagine + L-glutamate + H+ + Diphosphate in the cytosol. Asparagine Synthase (Glutamine-Hydrolysing) (EC 6.3.5.4), encoded by 1116082.3.808_11.peg. Rhea 12231; KEGG R00578; MetaNetX MNXR96059.
- L-asparagine + H2O -> L-aspartate + Ammonium in the cytosol. L-Asparagine Amidohydrolase / Cyanoamino Acid Metabolism / Nitrogen Metabolism Ec:3.5.1.1 Ec:3.5.1.38, encoded by 1116082.3.2058_16.peg or 1116082.3.3223_15.peg. MetaNetX MNXR81754.
- L-aspartate + ATP + Ammonium -> AMP + L-asparagine + H+ + Diphosphate in the cytosol. asparagine synthetase (EC 6.3.1.1), encoded by 1116082.3.4118.peg. MetaNetX MNXR81756.
- L-aspartate -> Fumarate + Ammonium in the cytosol. L-aspartase (EC 4.3.1.1), encoded by ECP03052608_RS01305. Rhea 16604; KEGG R00490; MetaNetX MNXR96099.
- 2-Oxoglutarate + L-aspartate <-> L-glutamate + Oxaloacetate in the cytosol. Aspartate Transaminase (EC 2.6.1.1), encoded by 1116082.3.1180.peg. Rhea 21827; KEGG R00355; MetaNetX MNXR96079.